iCEL1314 (WalhoutLab/eFPA): Miscellaneous
Organism: an organism or community that the file does not name
30 reactions and 49 genes.

1. RC02364, EC 1.6.5.5
   H+ + NADPH + Ubiquinone -> NADP+ + Ubiquinol  (cytosol)
   Genes: F39B2.3

2. RC00004, EC 3.6.1.1
   H2O + Diphosphate -> H+ + 2 Phosphate  (cytosol)
   Genes: C13C4.4 or pyp-1

3. RM00004, EC 3.6.1.1
   H2O + Diphosphate -> H+ + 2 Phosphate  (mitochondrion)
   Genes: pyp-1

4. RMC0027
   Ubiquinone-8 -> Ubiquinone  (mitochondrion)
   Genes: NA

5. RMC0028
   Ubiquinone-9 -> Ubiquinone  (mitochondrion)
   Genes: NA

6. RC00100, EC 1.6.2.2
   H+ + NADH + 2 Ferricytochrome b5 <-> NAD+ + 2 Ferrocytochrome b5  (cytosol)
   Genes: T05H4.4 or hpo-19

7. RC08539, EC 1.6.2.4
   H+ + NADPH + 2 Ferricytochrome b5 <-> NADP+ + 2 Ferrocytochrome b5  (cytosol)
   Genes: emb-8

8. RC05861, EC 1.4.3.3
   H2O + O2 + D-Alanine -> Pyruvate + Hydrogen peroxide + Ammonium  (cytosol)
   Genes: daao-1

9. RC07172, EC 1.6.3.1
   H+ + NADPH + O2 -> NADP+ + Hydrogen peroxide  (cytosol)
   Genes: bli-3 or duox-2

10. RM01931, EC 2.8.1.1
   Hydrogen cyanide + Thiosulfate <-> H+ + Sulfite + Thiocyanate  (mitochondrion)
   Genes: mpst-1 or mpst-2 or mpst-3 or mpst-4 or mpst-5 or mpst-6 or mpst-7

11. RC00188, EC 3.1.3.7
   H2O + Adenosine 3',5'-bisphosphate -> AMP + Phosphate  (cytosol)
   Genes: bpnt-1 or gpap-1

12. RCC0156, EC 1.14.17.-
   O2 + Tyramine + L-Ascorbate -> H2O + Octopamine + Dehydroascorbate  (cytosol)
   Genes: tbh-1

13. RC00138, EC 3.6.1.25
   H2O + Inorganic triphosphate -> H+ + Phosphate + Diphosphate  (cytosol)
   Genes: unknown gene

14. RM00138, EC 3.6.1.25
   H2O + Inorganic triphosphate -> H+ + Phosphate + Diphosphate  (mitochondrion)
   Genes: unknown gene

15. RC01931, EC 2.8.1.1
   Hydrogen cyanide + Thiosulfate <-> H+ + Sulfite + Thiocyanate  (cytosol)
   Genes: mpst-1 or mpst-2 or mpst-3 or mpst-4 or mpst-5 or mpst-6 or mpst-7

16. RC03106, EC 2.8.1.2
   Mercaptopyruvate + Hydrogen cyanide -> H+ + Pyruvate + Thiocyanate  (cytosol)
   Genes: mpst-1 or mpst-2 or mpst-3 or mpst-4 or mpst-5 or mpst-6 or mpst-7

17. RC03618, EC 3.2.1.22
   H2O + trihexosyl ceramide <-> D-Galactose + galactosyl glucosyl ceramide  (cytosol)
   Genes: gana-1

18. RC04184, EC 3.2.1.52
   trihexosyl ceramide + N-Acetyl-D-galactosamine <-> H2O + globoside  (cytosol)
   Genes: hex-1 or hex-2 or hex-3 or hex-4 or hex-5

19. RC04183, EC 3.2.1.49
   globoside + N-Acetyl-D-galactosamine <-> H2O + Forssman hapten  (cytosol)
   Genes: gana-1

20. DMN1005
   Forssman hapten ->  (cytosol)
   Genes: NA

21. RCC0250, EC 3.6.3.14
   ATP + H2O -> ADP + Phosphate + proton (pumped)  (cytosol)
   Genes: vha-13 and (vha-12 or spe-5) and vha-11 and vha-14 and vha-8 and vha-9 and vha-10 and (vha-18 or vha-15) and (vha-7 or vha-5 or vha-6 or unc-32) and (vha-2 or vha-1 or vha-4 or vha-3) and vha-17 and vha-19

22. DMN0100
   proton (pumped) ->  (cytosol)
   Genes: NA

23. DMN0033
   Ubiquinol -> Ubiquinone  (cytosol)
   Genes: NA Closed in the default model.

24. DMN0038
   L-Ascorbate ->  (cytosol)
   Genes: NA

25. DMN0048
   6,7-Dihydrobiopterin ->  (cytosol)
   Genes: NA

26. DMN0058
   2 Urea + Trimethylamine N-oxide ->  (cytosol)
   Genes: NA

27. DMN0080
   cis-3,4-methylenedecanoyl coa -> CoA  (mitochondrion)
   Genes: NA

28. DMN1001
   3,5-Diiodo-L-tyrosine ->  (cytosol)
   Genes: NA

29. RMC0155
   FADH2 + Electron transfer flavoprotein oxidized -> FAD + Electron transfer flavoprotein reduced  (mitochondrion)
   Genes: NA

30. RM04433, EC 1.5.5.1
   Ubiquinone + Electron transfer flavoprotein reduced -> Ubiquinol + Electron transfer flavoprotein oxidized  (mitochondrion)
   Genes: let-721 and (F27D4.1 and F23C8.5)